Lactobacillus rhamnosus strain AMC143 (Tjmoutinho/Lactobacillus): Retinol metabolism
Organism: Lacticaseibacillus rhamnosus
4 reactions and 3 genes.
The model file names no subsystems; reactions are grouped by the subsystem or pathway that their identifiers have in BiGG, VMH, KEGG or MetaCyc, so a group may be only a fragment of its pathway.

- Palmitoyl-CoA + Retinol <=> CoA + Retinol palmitate in the cytosol. Palmitoyl-CoA:retinol O-acyltransferase (EC 2.3.1.76), encoded by 47715_._245_._peg_._2345.
- Retinol + Acyl-CoA <=> CoA + H+ + Retinyl ester in the cytosol. Acyl-CoA:retinol O-acyltransferase (EC 2.3.1.76), encoded by 47715_._245_._peg_._2345.
- NAD + Retinol <=> NADH + H+ + Retinal in the cytosol. Retinol:NAD+ oxidoreductase (EC 1.1.1.1, 1.1.1.105), encoded by 47715_._245_._peg_._1414 or 47715_._245_._peg_._3003.
- Palmitoyl-CoA + 11-cis-Retinol <=> CoA + 11-cis-Retinyl palmitate in the cytosol. Palmitoyl-CoA:retinol O-acyltransferase (EC 2.3.1.76), encoded by 47715_._245_._peg_._2345.

Genes: 47715_._245_._peg_._2345, 47715_._245_._peg_._1414, 47715_._245_._peg_._3003